One subsystem of Listeria_monocytogenes_J0161_SEED_model (yw595/SEED), a genome-scale metabolic model of Listeria monocytogenes J0161: 6 reactions and 6 genes.

reaction | equation | compartment | EC | gene rule | PMID
Thiamin hydrolase | H2O + Thiamin <-> H+ + Toxopyrimidine + 4-Methyl-5--2-hydroxyethyl-thiazole | cytosol | 3.5.99.2 | peg.508 | -
ATP:4-amino-5-hydroxymethyl-2-methylpyrimidine 5-phosphotransferase | ATP + Toxopyrimidine <-> ADP + 4-Amino-5-phosphomethyl-2-methylpyrimidine | cytosol | 2.7.1.49 | (peg.1705) or (peg.510) | -
ATP:4-amino-2-methyl-5-phosphomethylpyrimidine phosphotransferase | ATP + 4-Amino-5-phosphomethyl-2-methylpyrimidine <-> ADP + 4-Amino-2-methyl-5-diphosphomethylpyrimidine | cytosol | 2.7.4.7 | (peg.1705) or (peg.510) | -
2-Methyl-4-amino-5-hydroxymethylpyrimidine-diphosphate:4-methyl-5- | H+ + 4-Methyl-5--2-phosphoethyl-thiazole + 4-Amino-2-methyl-5-diphosphomethylpyrimidine <-> PPi + Thiamine phosphate | cytosol | 2.5.1.3 | peg.511 | -
ATP:4-methyl-5-(2-hydroxyethyl)-thiazole 2-phosphotransferase | ATP + 4-Methyl-5--2-hydroxyethyl-thiazole <-> ADP + 4-Methyl-5--2-phosphoethyl-thiazole | cytosol | 2.7.1.50 | peg.509 | -
ATP:thiamin pyrophosphotransferase | ATP + Thiamin <-> AMP + TPP | cytosol | 2.7.6.2 | peg.19 | -

Subsystem: Thiamin biosynthesis